Terpenoid backbone biosynthesis in Pseudomonas syringae pv. tomato str. DC3000
Subsystem of KBase model GCF_000007805.1, a genome-scale metabolic model of Pseudomonas syringae pv. tomato str. DC3000. It holds 12 reactions and 7 genes.
The model file names no subsystems; reactions are grouped by the subsystem or pathway that their identifiers have in BiGG, VMH, KEGG or MetaCyc, so a group may be only a fragment of its pathway.

1. dimethyallyl diphosphate:NADP+ oxidoreductase (rxn04996_c0), EC 1.17.1.2
   NADPH + H+ + 1-Hydroxy-2-methyl-2-butenyl 4-diphosphate => H2O + NADP + DMAPP  (cytosol)
   Genes: ispH [PSPTO_0809]

2. Dimethylallyl-diphosphate:isopentenyl-diphosphate (rxn01213_c0), EC 2.5.1.1
   Isopentenyldiphosphate + DMAPP => PPi + H+ + Geranyldiphosphate  (cytosol)
   Genes: PSPTO_RS03695 [PSPTO_0699]

3. Geranyl-diphosphate:isopentenyl-diphosphate geranyltrans-transferase (rxn01466_c0), EC 2.5.1.10
   Isopentenyldiphosphate + Geranyldiphosphate => PPi + H+ + Farnesyldiphosphate  (cytosol)
   Genes: PSPTO_RS03695 [PSPTO_0699]

4. Undecaprenyl diphosphate synthase (rxn09345_c0), EC 2.5.1.31
   8 Isopentenyldiphosphate + Farnesyldiphosphate <=> 8 PPi + 8 H+ + Bactoprenyl diphosphate  (cytosol)
   Genes: uppS [PSPTO_1538]

5. (2E,6E)-farnesyl-diphosphate:isopentenyl-diphosphate farnesyltranstransferase (adding 3 isopentenyl units) (rxn13477_c0), EC 2.5.1.83
   3 Isopentenyldiphosphate + Farnesyldiphosphate => 3 PPi + 3 H+ + all-trans-Hexaprenyl diphosphate  (cytosol)

6. 1-Deoxy-D-xylulose-5-phosphate isomeroreductase (rxn03958_c0), EC 1.1.1.267
   NADP + 2-C-methyl-D-erythritol4-phosphate <=> NADPH + H+ + 1-deoxy-D-xylulose5-phosphate  (cytosol)
   Genes: ispC [PSPTO_1540]

7. 1-hydroxy-2-methyl-2-(E)-butenyl 4-diphosphate reductase (dmpp) (rxn08352_c0), EC 1.17.1.2
   NADH + H+ + 1-Hydroxy-2-methyl-2-butenyl 4-diphosphate => H2O + NAD + DMAPP  (cytosol)
   Genes: ispH [PSPTO_0809]

8. isopentenyl-diphosphate:NAD+ oxidoreductase (rxn08756_c0), EC 1.17.1.2
   NADH + H+ + 1-Hydroxy-2-methyl-2-butenyl 4-diphosphate => H2O + NAD + Isopentenyldiphosphate  (cytosol)
   Genes: ispH [PSPTO_0809]

9. CTP: 2-C-Methyl-D-erythritol 4-phosphate cytidylyltransferase (rxn03907_c0), EC 2.7.7.60
   CTP + 2-C-methyl-D-erythritol4-phosphate <=> PPi + 4--cytidine5-diphospho-2-C-methyl-D-erythritol  (cytosol)
   Genes: ispD [PSPTO_1556]

10. ATP:4-(Cytidine 5'-diphospho)-2-C-methyl-D-erythritol 2-phosphotransferase (rxn03908_c0), EC 2.7.1.148
   ATP + 4--cytidine5-diphospho-2-C-methyl-D-erythritol <=> ADP + H+ + 2-phospho-4--cytidine5-diphospho-2-C-methyl-D-erythritol  (cytosol)
   Genes: ispE [PSPTO_1105]

11. 2-Phospho-4-(cytidine 5'-diphospho)-2-C-methyl-D-erythritol CMP-lyase (cyclizing) (rxn03910_c0), EC 4.6.1.12
   2-phospho-4--cytidine5-diphospho-2-C-methyl-D-erythritol <=> CMP + 2-C-methyl-D-erythritol2-4-cyclodiphosphate  (cytosol)
   Genes: ispF [PSPTO_1560]

12. isopentenyl-diphosphate:NAD(P)+ oxidoreductase (rxn04113_c0), EC 1.17.1.2
   NADPH + H+ + 1-Hydroxy-2-methyl-2-butenyl 4-diphosphate => H2O + NADP + Isopentenyldiphosphate  (cytosol)
   Genes: ispH [PSPTO_0809]